Pathway: Vancomycin resistance - Brevibacillus sp. HD3.3A
KEGG pathway breh01502
Organism: Brevibacillus sp. HD3.3A (Prokaryotes > Bacteria > Bacilli > Brevibacillus)
Derived from the reference map by orthology, which does not show that the pathway is active here.
Only part of this genome's gene assignments is listed here.
Class: Human Diseases > Drug resistance: antimicrobial

Genes
* mraY (HP435_18215): phospho-N-acetylmuramoyl-pentapeptide-transferase [K01000; EC 2.7.8.13]
* alr (HP435_03020): alanine racemase [K01775; EC 5.1.1.1]
* alr (HP435_20335): alanine racemase [K01775; EC 5.1.1.1]
* HP435_10595: UDP-N-acetylmuramoyl-tripeptide--D-alanyl-D-alanine ligase [K01929; EC 6.3.2.10]
